Glycine and Serine Metabolism in an organism or community that the file does not name
Subsystem of Exported by metabolic package - OptFlux Project (Fxe/biomodels), a genome-scale metabolic model of an organism or community that the file does not name. It holds 5 reactions.
The model file names no subsystems; reactions are grouped by the subsystem or pathway that their identifiers have in BiGG, VMH, KEGG or MetaCyc, so a group may be only a fragment of its pathway.

1. Phosphoglycerate dehydrogenase (PGCD), EC 1.1.1.95
   3-Phospho-D-glycerate_C3H7O7P + NAD+_C21H27N7O14P2 => H+ + 3-Phosphohydroxypyruvate_C3H5O7P + NADH_C21H29N7O14P2  (cytosol)

2. Phosphoserine transaminase (PSERT), EC 2.6.1.52
   L-Glutamate_C5H9NO4 + 3-Phosphohydroxypyruvate_C3H5O7P => O-Phospho-L-Serine_C3H8NO6P + 2-Oxoglutarate_C5H6O5  (cytosol)

3. Phosphoserine phosphatase (L-serine) (PSP_L), EC 3.1.3.3
   H2O_H2O + O-Phospho-L-Serine_C3H8NO6P => L-Serine_C3H7NO3 + Phosphate_H3O4P  (cytosol)

4. L-serine deaminase (SERD_L), EC 4.3.1.15, 4.3.1.17, 4.3.1.19
   L-Serine_C3H7NO3 <=> Pyruvate_C3H4O3 + Ammonium_H3N  (cytosol) Closed in the default model.

5. Glycine hydroxymethyltransferase, reversible (GHMT2r), EC 2.1.2.1
   5,6,7,8-Tetrahydrofolate_C19H23N7O6 + L-Serine_C3H7NO3 <=> H2O_H2O + Glycine_C2H5NO2 + 5,10-Methylenetetrahydrofolate_C20H23N7O6  (cytosol)